One subsystem of model_modified (SysBioChalmers/EnzymeConstrained_humanModels), a genome-scale metabolic model of Homo sapiens: 6 reactions and 10 genes.

- globotriaosylceramide + H2O -> galactose + LacCer pool in the cytosol. Alpha-Galactosidase (EC 3.2.1.22), encoded by GLA.
- globoside + H2O -> globotriaosylceramide + N-acetylgalactosamine in the cytosol. Beta-N-Acetylhexosaminidase (EC 3.2.1.52), encoded by HEXB or HEXD or HEXA.
- globoside + UDP-galactose -> galactosylgloboside + H+ + UDP in the cytosol. HMR 0809 (EC 2.4.1.-), encoded by B3GALT5.
- CMP-N-acetylneuraminate + galactosylgloboside -> CMP + monosialylgalactosylgloboside in the cytosol. Beta-Galactoside Alpha-2, 3-Sialyltransferase (EC 2.4.99.4), encoded by ST3GAL1 or ST3GAL4 or ST3GAL2.
- globoside + UDP-N-acetyl-D-galactosamine -> H+ + IV3GalNAca-Gb4Cer + UDP in the cytosol. Globoside Alpha-N-Acetylgalactosaminyltransferase (EC 2.4.1.88), encoded by GBGT1.
- H2O + IV3GalNAca-Gb4Cer -> globoside + N-acetylgalactosamine in the cytosol. Alpha-N-Acetylgalactosaminidase (EC 3.2.1.49), encoded by NAGA.

Subsystem: Glycosphingolipid biosynthesis-globo series